AGORA2 Streptococcus agalactiae CCUG 49072: Galactose metabolism
Organism: Streptococcus agalactiae CCUG 49072
9 reactions and 10 genes.

- 2-Dehydro-3-deoxy-D-galactonate 6-phosphate <-> Glyceraldehyde 3-phosphate + Pyruvate in the cytosol. 2-dehydro-3-deoxy-6-phosphogalactonate aldolase (EC 4.1.2.21), encoded by folB [WP_000358071.1] or SAG0077_RS114565.
- D-Tagatose 1,6-biphosphate <-> Dihydroxyacetone phosphate + Glyceraldehyde 3-phosphate in the cytosol. Tagatose-bisphosphate aldolase (EC 4.1.2.40), encoded by SAG0077_RS111180.
- 6-Phospho-D-galactose <-> D-Tagatose 6-phosphate in the cytosol. galactose-6-phosphate isomerase (EC 5.3.1.26), encoded by SAG0077_RS111170 or SAG0077_RS111175.
- ATP + D-Galactose -> ADP + D-galactopyranose 1-phosphate + proton in the cytosol. Galactokinase (EC 2.7.1.6), no gene assigned.
- D-galactopyranose 1-phosphate + proton + UTP <-> Diphosphate + UDP-D-galactose(2-) in the cytosol. Galactose-1-Phosphate Uridylyltransferase (EC 2.7.7.10, 2.7.7.64), encoded by SAG0077_RS116850.
- UDPglucose <-> UDP-D-galactose(2-) in the cytosol. UDPglucose 4-Epimerase (EC 5.1.3.2), encoded by SAG0077_RS111205.
- D-galactopyranose 1-phosphate + UDPglucose <-> D-Glucose 1-phosphate + UDP-D-galactose(2-) in the cytosol. UDPglucose-Hexose-1-Phosphate Uridylyltransferase (EC 2.7.7.12), no gene assigned.
- D-Glucose 1-phosphate + proton + UTP <-> Diphosphate + UDPglucose in the cytosol. UTP-Glucose-1-Phosphate Uridylyltransferase (EC 2.7.7.9), encoded by galU [WP_000868271.1] or SAG0077_RS115740.
- 1,4-Lactone + Water <-> 4-Hydroxyacid + proton in the cytosol. 1,4-Lactone hydroxyacylhydrolase, encoded by WP_000240202.1.

Genes: folB, SAG0077_RS114565, SAG0077_RS111170, SAG0077_RS111175, SAG0077_RS116850, galU, SAG0077_RS115740, WP_000240202.1, SAG0077_RS111180, SAG0077_RS111205